Citrate cycle (TCA cycle) in Pseudomonas putida KT2440
Subsystem of RA12 (SystemsBioinformatics/pub-data), a genome-scale metabolic model of Pseudomonas putida KT2440. It holds 19 reactions and 34 genes.

1. (S)-malate:NAD+ oxidoreductase, EC 1.1.1.37, 1.1.1.299
   NAD+ + (S)-Malate <-> NADH + Oxaloacetate + H+  (system)
   Genes: PP_0654
   Note: Included by getKEGGModelFromOrganism (without HMMs)

2. Pyruvate:carbon-dioxide ligase (ADP-forming), EC 6.4.1.1
   ATP + Pyruvate + HCO3- <-> ADP + Orthophosphate + Oxaloacetate  (system)
   Genes: PP_5347 or PP_5346
   Note: Included by getKEGGModelFromOrganism (without HMMs)

3. acetyl-CoA:oxaloacetate C-acetyltransferase (thioester-hydrolysing), EC 2.3.3.1, 2.3.3.3, 2.3.3.16
   CoA + Citrate <-> H2O + Acetyl-CoA + Oxaloacetate  (system)
   Genes: PP_4194
   Note: Included by getKEGGModelFromOrganism (without HMMs)

4. acetyl-CoA:enzyme N6-(dihydrolipoyl)lysine S-acetyltransferase, EC 2.3.1.12
   Acetyl-CoA + Enzyme N6-(dihydrolipoyl)lysine <-> CoA + [Dihydrolipoyllysine-residue acetyltransferase] S-acetyldihydrolipoyllysine  (system)
   Genes: PP_0338 or PP_0553
   Note: Included by getKEGGModelFromOrganism (without HMMs)

5. 2-(alpha-Hydroxyethyl)thiamine diphosphate:lipoamide, EC 1.2.4.1
   2-(alpha-Hydroxyethyl)thiamine diphosphate + Enzyme N6-(lipoyl)lysine <-> Thiamin diphosphate + [Dihydrolipoyllysine-residue acetyltransferase] S-acetyldihydrolipoyllysine  (system)
   Genes: PP_0339
   Note: Included by getKEGGModelFromOrganism (without HMMs)

6. pyruvate:thiamin diphosphate acetaldehydetransferase (decarboxylating), EC 1.2.4.1, 2.2.1.6, 4.1.1.1
   Pyruvate + Thiamin diphosphate -> CO2 + 2-(alpha-Hydroxyethyl)thiamine diphosphate  (system)
   Genes: PP_0339 or PP_1157 or PP_1394 or PP_3365 or PP_4680 or PP_4679
   Note: Included by getKEGGModelFromOrganism (without HMMs)

7. 2-Oxoglutarate:Thiamin diphosphate 2-oxidoreductase(decarboxylating, EC 1.2.4.2
   2-Oxoglutarate + Thiamin diphosphate -> CO2 + 3-Carboxy-1-hydroxypropyl-ThPP  (system)
   Genes: PP_4189
   Note: Included by getKEGGModelFromOrganism (without HMMs)

8. 3-Carboxy-1-hydroxypropyl-ThPP:lipoamde, EC 1.2.4.2
   3-Carboxy-1-hydroxypropyl-ThPP + Enzyme N6-(lipoyl)lysine -> Thiamin diphosphate + [Dihydrolipoyllysine-residue succinyltransferase] S-succinyldihydrolipoyllysine  (system)
   Genes: PP_4189
   Note: Included by getKEGGModelFromOrganism (without HMMs)

9. succinyl-CoA:enzyme N6-(dihydrolipoyl)lysine S-succinyltransferase, EC 2.3.1.61
   Succinyl-CoA + Enzyme N6-(dihydrolipoyl)lysine <-> CoA + [Dihydrolipoyllysine-residue succinyltransferase] S-succinyldihydrolipoyllysine  (system)
   Genes: PP_4188
   Note: Included by getKEGGModelFromOrganism (without HMMs)

10. succinyl-CoA:acetate CoA-transferase, EC 2.8.3.18
   Acetate + Succinyl-CoA <-> Acetyl-CoA + Succinate  (system)
   Genes: PP_0154
   Note: Included by getKEGGModelFromOrganism (without HMMs)

11. Succinate:CoA ligase (ADP-forming), EC 6.2.1.5
   ATP + CoA + Succinate <-> ADP + Orthophosphate + Succinyl-CoA  (system)
   Genes: PP_4185 or PP_4186
   Note: Included by getKEGGModelFromOrganism (without HMMs)

12. succinate:quinone oxidoreductase, EC 1.3.5.1, 1.3.5.4
   Succinate + Quinone <-> Fumarate + Hydroquinone (C15603)  (system)
   Genes: PP_4191 or PP_4190 or PP_4193 or PP_4192
   Note: Included by getKEGGModelFromOrganism (without HMMs)

13. (S)-malate hydro-lyase (fumarate-forming), EC 4.2.1.2
   (S)-Malate <-> H2O + Fumarate  (system)
   Genes: PP_0897 or PP_0944 or PP_1755
   Note: Included by getKEGGModelFromOrganism (without HMMs)

14. (S)-malate:quinone oxidoreductase, EC 1.1.5.4
   (S)-Malate + Quinone <-> Oxaloacetate + Hydroquinone (C15603)  (system)
   Genes: PP_0751 or PP_1251 or PP_2925
   Note: Included by getKEGGModelFromOrganism (without HMMs)

15. citrate hydro-lyase (cis-aconitate-forming), EC 4.2.1.3
   Citrate <-> H2O + cis-Aconitate  (system)
   Genes: PP_2112 or PP_2339
   Note: Included by getKEGGModelFromOrganism (without HMMs)

16. isocitrate hydro-lyase (cis-aconitate-forming), EC 4.2.1.3
   Isocitrate <-> H2O + cis-Aconitate  (system)
   Genes: PP_2112 or PP_2339
   Note: Included by getKEGGModelFromOrganism (without HMMs)

17. Isocitrate:NADP+ oxidoreductase, EC 1.1.1.42
   NADP+ + Isocitrate <-> NADPH + H+ + Oxalosuccinate  (system)
   Genes: PP_4011 or PP_4012
   Note: Included by getKEGGModelFromOrganism (without HMMs)

18. oxalosuccinate carboxy-lyase (2-oxoglutarate-forming), EC 1.1.1.42
   Oxalosuccinate <-> CO2 + 2-Oxoglutarate  (system)
   Genes: PP_4011 or PP_4012
   Note: Included by getKEGGModelFromOrganism (without HMMs)

19. enzyme N6-(dihydrolipoyl)lysine:NAD+ oxidoreductase, EC 1.8.1.4
   NAD+ + Enzyme N6-(dihydrolipoyl)lysine <-> NADH + H+ + Enzyme N6-(lipoyl)lysine  (system)
   Genes: PP_4187 or PP_4404 or PP_5366
   Note: Included by getKEGGModelFromOrganism (without HMMs)